Purine metabolism in Corynebacterium jeddahense JCB
Subsystem of EMBL GEMs Corynebacterium jeddahense JCB, a genome-scale metabolic model of Corynebacterium jeddahense JCB. It holds 3 reactions and 1 gene.
The model file names no subsystems; reactions are grouped by the subsystem or pathway that their identifiers have in BiGG, VMH, KEGG or MetaCyc, so a group may be only a fragment of its pathway.

1. Deoxyadenosine kinase, EC 2.7.1.76
   ATP + Deoxyadenosine → ADP + DAMP + H+  (cytosol)

2. Deoxyguanosine kinase, EC 2.7.1.113, 2.7.1.145, 2.7.1.74
   ATP + Deoxyguanosine → ADP + DGMP + H+  (cytosol)

3. Nucleoside diphosphate kinase  ATPIDP, EC 2.7.4.6
   ATP + IDP → ADP + ITP  (cytosol)
   Genes: WP_042405056.1